One subsystem of SRR9206169.asm1 (Gibbons-Lab/2021_microbiome_course_data), a genome-scale metabolic model of an organism or community that the file does not name: 6 reactions and 4 genes.
The model file names no subsystems; reactions are grouped by the subsystem or pathway that their identifiers have in BiGG, VMH, KEGG or MetaCyc, so a group may be only a fragment of its pathway.

- ATP [cytosol] + Fe(III)dicitrate [periplasm] + H2O [cytosol] => ADP [cytosol] + Fe(III)dicitrate [cytosol] + H+ [cytosol] + Phosphate [cytosol]. Iron transport from ferric dicitrate via ABC system  periplasm, encoded by k141_27_16 or (k141_47_12 and k141_47_13).
- 2 Citrate + Iron (Fe3+) <=> Fe(III)dicitrate in the cytosol. Ferric dicitrate chelation, spontaneous (no gene).
- Ferrypyoverdine P putida KT2440 specific [extracellular space] + H+ [periplasm] => Ferrypyoverdine P putida KT2440 specific [periplasm] + H+ [cytosol]. Ferrypioverdine  Pputida specific  Ton dependent transport, no gene assigned.
- 2 Ferrypyoverdine P putida KT2440 specific + Reduced pyrroloquinoline-quinone <=> 2 Fe2+ + 2 H+ + Pyrroloquinoline-quinone + 2 Pyoverdine P putida specific in the periplasm. Ferrypyoverdine  dissociation reduction  Pputida specific, no gene assigned.
- ATP [cytosol] + H2O [cytosol] + Pyoverdine P putida specific [periplasm] => ADP [cytosol] + H+ [cytosol] + Phosphate [cytosol] + Pyoverdine P putida specific [extracellular space]. Pyoverdine export system, encoded by k141_27_202.
- Iron (Fe3+) + Pyoverdine P putida specific <=> Ferrypyoverdine P putida KT2440 specific in the extracellular space. Ferripyoverdine complex formation  P putida KT2440 specific, spontaneous (no gene).

Subsystem: Iron uptake and metabolism